Cardiolipin Biosynthesis CL(18:2(9Z,12Z)/20:5(5Z,8Z,11Z,14Z,17Z)/18:1(9Z)/18:2(9Z,12Z)) (SMP0658409)

Organism: Rattus norvegicus
Category: Metabolite Pathway / Metabolic

Description:
Cardiolipin (CL) is an important component of the inner mitochondrial membrane where it constitutes about 20% of the total lipid composition. It is essential for the optimal function of numerous enzymes that are involved in mitochondrial energy metabolism (Wikipedia). Cardiolipin biosynthesis occurs mainly in the mitochondria, but there also exists an alternative synthesis route for CDP-diacylglycerol that takes place in the endoplasmic reticulum. This second route may supplement this pathway. All membrane-localized enzymes are coloured dark green in the image. First, dihydroxyacetone phosphate (or glycerone phosphate) from glycolysis is used by the cytosolic enzyme glycerol-3-phosphate dehydrogenase [NAD(+)] to synthesize sn-glycerol 3-phosphate. Second, the mitochondrial outer membrane enzyme glycerol-3-phosphate acyltransferase esterifies an acyl-group to the sn-1 position of sn-glycerol 3-phosphate to form 1-acyl-sn-glycerol 3-phosphate (lysophosphatidic acid or LPA). Third, the enzyme 1-acyl-sn-glycerol-3-phosphate acyltransferase converts LPA into phosphatidic acid (PA or 1,2-diacyl-sn-glycerol 3-phosphate) by esterifying an acyl-group to the sn-2 position of the glycerol backbone. PA is then transferred to the inner mitochondrial membrane to continue cardiolipin synthesis. Fourth, magnesium-dependent phosphatidate cytidylyltransferase catalyzes the conversion of PA into CDP-diacylglycerol. Fifth, CDP-diacylglycerol--glycerol-3-phosphate 3-phosphatidyltransferase synthesizes phosphatidylglycerophosphate (PGP). Sixth, phosphatidylglycerophosphatase and protein-tyrosine phosphatase dephosphorylates PGP to form phosphatidylglycerol (PG). Last, cardiolipin synthase catalyzes the synthesis of cardiolipin by transferring a phosphatidyl group from a second CDP-diacylglycerol to PG. It requires a divalent metal cation cofactor.

References:
PMID 15057822, PMID 22673903, PMID 15489334, PMID 15632090